Cardiolipin Biosynthesis CL(11:0/i-13:0/15:0/25:0) (SMP0187173)

Organism: Homo sapiens
Category: Metabolite Pathway / Metabolic

Description:
Cardiolipin (CL) is an important component of the inner mitochondrial membrane where it constitutes about 20% of the total lipid composition. It is essential for the optimal function of numerous enzymes that are involved in mitochondrial energy metabolism (Wikipedia). Cardiolipin biosynthesis occurs mainly in the mitochondria, but there also exists an alternative synthesis route for CDP-diacylglycerol that takes place in the endoplasmic reticulum. This second route may supplement this pathway. All membrane-localized enzymes are coloured dark green in the image. First, dihydroxyacetone phosphate (or glycerone phosphate) from glycolysis is used by the cytosolic enzyme glycerol-3-phosphate dehydrogenase [NAD(+)] to synthesize sn-glycerol 3-phosphate. Second, the mitochondrial outer membrane enzyme glycerol-3-phosphate acyltransferase esterifies an acyl-group to the sn-1 position of sn-glycerol 3-phosphate to form 1-acyl-sn-glycerol 3-phosphate (lysophosphatidic acid or LPA). Third, the enzyme 1-acyl-sn-glycerol-3-phosphate acyltransferase converts LPA into phosphatidic acid (PA or 1,2-diacyl-sn-glycerol 3-phosphate) by esterifying an acyl-group to the sn-2 position of the glycerol backbone. PA is then transferred to the inner mitochondrial membrane to continue cardiolipin synthesis. Fourth, magnesium-dependent phosphatidate cytidylyltransferase catalyzes the conversion of PA into CDP-diacylglycerol. Fifth, CDP-diacylglycerol--glycerol-3-phosphate 3-phosphatidyltransferase synthesizes phosphatidylglycerophosphate (PGP). Sixth, phosphatidylglycerophosphatase and protein-tyrosine phosphatase dephosphorylates PGP to form phosphatidylglycerol (PG). Last, cardiolipin synthase catalyzes the synthesis of cardiolipin by transferring a phosphatidyl group from a second CDP-diacylglycerol to PG. It requires a divalent metal cation cofactor.

Proteins:
Glycerol-3-phosphate dehydrogenase [NAD(+)], cytoplasmic (GPD1, P21695); 1-Acyl-sn-glycerol-3-phosphate acyltransferase epsilon (AGPAT5, Q9NUQ2); Phosphatidate cytidylyltransferase 2 (CDS2, O95674); CDP-diacylglycerol--glycerol-3-phosphate 3-phosphatidyltransferase, mitochondrial (PGS1, Q32NB8); Phosphatidylglycerophosphatase and protein-tyrosine phosphatase 1 (PTPMT1, Q8WUK0); Cardiolipin synthase (CRLS1, Q9UJA2); Glycerol-3-phosphate acyltransferase

Genes in the diagram:
GPAM

Metabolites:
CDP-DG(15:0/25:0); Coenzyme A; Cytidine monophosphate; Cytidine triphosphate; Dihydroxyacetone phosphate; Glycerol 3-phosphate; Hydrogen Ion; Isotridecanoyl-CoA; NAD; NADH; PG(16:0/16:0); Phosphate; Pyrophosphate; Undecanoyl-CoA; Water

Reactions among these elements:
1. Dihydroxyacetone phosphate + NADH => Glycerol 3-phosphate + NAD; catalyst: Glycerol-3-phosphate dehydrogenase [NAD(+)], cytoplasmic (GPD1)

References:
PMID 16678169, PMID 21173190, PMID 22409430, PMID 16460752, PMID 24549054, PMID 7772607, PMID 14702039, PMID 17974005